glutathione degradation (DUG pathway-yeast) in an organism or community that the file does not name
Subsystem of YL27 (AGStecher/OMM12-Resource), a genome-scale metabolic model of an organism or community that the file does not name. It holds 12 reactions and 1 gene.

reaction | equation | compartment | EC | gene rule | PMID
rxn00650_c0: L-cysteinylglycine dipeptidase | H2O + Cys-Gly → Glycine + L-Cysteine | cytosol | 3.4.13.18 | QQR07849_1 | -
rxn00865_c0: Nalpha-(beta-alanyl)-L-histidine hydrolase | H2O + Carnosine ⇌ beta-Alanine + L-Histidine | cytosol | 3.4.13.18 | QQR07849_1 | -
rxn01464_c0: alpha-Aminobutyryl histidine hydrolase | H2O + Homocarnosine ⇌ L-Histidine + GABA | cytosol | 3.4.13.18 | QQR07849_1 | -
rxn08775_c0: L-alanyl-gamma-L-glutamate peptidase | H2O + L-alanine-L-glutamate ⇌ L-Glutamate + L-Alanine | cytosol | 3.4.13.18 | QQR07849_1 | -
rxn12633_c0: aminopeptidase | H2O + ala-L-asp-L → L-Alanine + L-Aspartate | cytosol | 3.4.13.18 | QQR07849_1 | -
rxn12635_c0: aminopeptidase | H2O + Gly-Met → L-Methionine + Glycine | cytosol | 3.4.13.18 | QQR07849_1 | -
rxn12637_c0: aminopeptidase | H2O + gly-asp-L → L-Aspartate + Glycine | cytosol | 3.4.13.18 | QQR07849_1 | -
rxn12639_c0: aminopeptidase | H2O + Ala-Gln → L-Glutamine + L-Alanine | cytosol | 3.4.13.18 | QQR07849_1 | -
rxn12641_c0: aminopeptidase | H2O + L-alanylglycine → L-Alanine + Glycine | cytosol | 3.4.13.18 | QQR07849_1 | -
rxn12642_c0: aminopeptidase | H2O + Ala-His → L-Alanine + L-Histidine | cytosol | 3.4.13.18 | QQR07849_1 | -
rxn12643_c0: aminopeptidase | H2O + Ala-Leu → L-Alanine + L-Leucine | cytosol | 3.4.13.18 | QQR07849_1 | -
rxn12646_c0: aminopeptidase | H2O + Gly-Gln → L-Glutamine + Glycine | cytosol | 3.4.13.18 | QQR07849_1 | -